AGORA2 Escherichia coli 2871950: Purine synthesis
Organism: Escherichia coli 2871950
13 reactions and 15 genes.

1. adenylsuccinate lyase, EC 4.3.2.2
   N6-(1,2-Dicarboxyethyl)-AMP <=> AMP + Fumarate  (cytosol)
   Genes: (EC2871950_RS06575 or WP_001706279.1) or (EC2871950_RS06575 or WP_001706279.1)
   Rhea 16856; KEGG R01083; MetaNetX MNXR95493

2. adenylosuccinate lyase, EC 4.3.2.2
   (S)-2-[5-Amino-1-(5-phospho-D-ribosyl)imidazole-4-carboxamido]succinate <=> 5-Amino-1-(5-Phospho-D-ribosyl)imidazole-4-carboxamide + Fumarate  (cytosol)
   Genes: (WP_001706279.1 or EC2871950_RS06575) or (EC2871950_RS06575 or WP_001706279.1)
   MetaNetX MNXR95494

3. Phosphoribosylaminoimidazolecarboxamide Formyltransferase, EC 2.1.2.3
   10-Formyltetrahydrofolate + 5-Amino-1-(5-Phospho-D-ribosyl)imidazole-4-carboxamide <=> 5-Formamido-1-(5-phospho-D-ribosyl)imidazole-4-carboxamide + 5,6,7,8-Tetrahydrofolate  (cytosol)
   Genes: 1116032.3.4504_12.peg
   Rhea 22195; KEGG R04560; MetaNetX MNXR95639

4. IMP Cyclohydrolase, EC 2.1.2.3, 3.5.4.10
   H2O + IMP <=> 5-Formamido-1-(5-phospho-D-ribosyl)imidazole-4-carboxamide  (cytosol)
   Genes: 1116032.3.4504_12.peg
   Rhea 18448; KEGG R01127; MetaNetX MNXR100783

5. Glutamine Phosphoribosyldiphosphate Amidotransferase, EC 2.4.2.14
   L-glutamine + H2O + 5-Phospho-alpha-D-ribose 1-diphosphate => L-glutamate + Diphosphate + 5-Phospho-beta-D-ribosylamine  (cytosol)
   Genes: 1116032.3.2558.peg
   Rhea 14908; KEGG R01072; MetaNetX MNXR100287

6. phosphoribosylglycinamide synthetase, EC 6.3.4.13
   ATP + Glycine + 5-Phospho-beta-D-ribosylamine => ADP + N1-(5-Phospho-D-ribosyl)glycinamide + H+ + phosphate  (cytosol)
   Genes: 1116032.3.4503.peg
   MetaNetX MNXR69784

7. phosphoribosylglycinamide formyltransferase, irreversible, EC 2.1.2.2
   10-Formyltetrahydrofolate + N1-(5-Phospho-D-ribosyl)glycinamide => N2-Formyl-N1-(5-phospho-D-ribosyl)glycinamide + H+ + 5,6,7,8-Tetrahydrofolate  (cytosol)
   Genes: 1116032.3.1987_4.peg or 1116032.3.2796_3.peg
   MetaNetX MNXR2551

8. Phosphoribosylformylglycinamidine Synthase, EC 6.3.5.3
   ATP + N2-Formyl-N1-(5-phospho-D-ribosyl)glycinamide + L-glutamine + H2O => ADP + 2-(Formamido)-N1-(5-phospho-D-ribosyl)acetamidine + L-glutamate + H+ + phosphate  (cytosol)
   Genes: 1116032.3.2860_5_6.peg or 1116032.3.2860_5_6.peg
   MetaNetX MNXR103165

9. phosphoribosylaminoimidazole synthase, EC 6.3.3.1
   ATP + 2-(Formamido)-N1-(5-phospho-D-ribosyl)acetamidine => ADP + 5-amino-1-(5-phospho-D-ribosyl)imidazole + 2 H+ + phosphate  (cytosol)
   Genes: 1116032.3.2795_8.peg
   MetaNetX MNXR103157

10. Phosphoribosylaminoimidazole carboxylase, EC 4.1.1.21
   5-amino-1-(5-phospho-D-ribosyl)imidazole + ATP + Bicarbonate => 5-amino-1-(5-phospho-D-ribosyl)imidazole-4-carboxylate + ADP + H+ + phosphate  (cytosol)
   Genes: 1116032.3.524_9.peg or 1116032.3.525_22.peg
   MetaNetX MNXR79878

11. phosphoribosylaminoimidazolesuccinocarboxamide synthase, EC 6.3.2.6
   5-amino-1-(5-phospho-D-ribosyl)imidazole-4-carboxylate + L-aspartate + ATP => (S)-2-[5-Amino-1-(5-phospho-D-ribosyl)imidazole-4-carboxamido]succinate + ADP + H+ + phosphate  (cytosol)
   Genes: 1116032.3.2769_10.peg
   MetaNetX MNXR103158

12. GAR transformylase-T, EC 2.1.2.-
   ATP + Formate + N1-(5-Phospho-D-ribosyl)glycinamide => ADP + N2-Formyl-N1-(5-phospho-D-ribosyl)glycinamide + H+ + phosphate  (cytosol)
   Genes: WP_000173449.1 or EC2871950_RS10195
   MetaNetX MNXR2552

13. Insosine Kinase, EC 2.7.1.73
   ATP + Inosine => ADP + H+ + IMP  (cytosol)
   Genes: EC2871950_RS02470
   Rhea 21143; KEGG R01131; MetaNetX MNXR100845